1262929.0 (lanl/friendlyNets): One carbon pool by folate
Organism: Prevotella sp. CAG:520
9 reactions and 7 genes.
The model file names no subsystems; reactions are grouped by the subsystem or pathway that their identifiers have in BiGG, VMH, KEGG or MetaCyc, so a group may be only a fragment of its pathway.

- NADP + 5-Methyltetrahydrofolate <=> NADPH + 5-10-Methylenetetrahydrofolate + H+ in the cytosol. 5-methyltetrahydrofolate:NADP+ oxidoreductase (EC 1.5.1.20), encoded by CDB04039.1.
- NADP + 5-10-Methylenetetrahydrofolate <=> 5-10-Methenyltetrahydrofolate + NADPH in the cytosol. 5,10-methylenetetrahydrofolate:NADP+ oxidoreductase (EC 1.5.1.5), encoded by CDB05805.1.
- H2O + 5-10-Methenyltetrahydrofolate <=> H+ + 10-Formyltetrahydrofolate in the cytosol. 5,10-Methenyltetrahydrofolate 5-hydrolase(decyclizing) (EC 3.5.4.9), encoded by CDB05805.1.
- NH3 + 5-10-Methenyltetrahydrofolate => 5-Formiminotetrahydrofolate + 2 H+ in the cytosol. 5-Formiminotetrahydrofolate ammonia-lyase (cyclizing) (EC 4.3.1.4), encoded by CDB05308.1.
- H2O + 5-10-Methenyltetrahydrofolate <=> H+ + 5-Formyltetrahydrofolate in the cytosol. S-Aminomethyldihydrolipoylprotein:(6S)-tetrahydrofolate aminomethyltransferase (ammonia-forming) (EC 2.1.2.10), encoded by CDB04195.1.
- 5-Formyltetrahydrofolate + ATP => ADP + Phosphate + 5-10-Methenyltetrahydrofolate in the cytosol. 5-Formyltetrahydrofolate cyclo-ligase (ADP-forming) (EC 6.3.3.2), encoded by CDB04905.1.
- ATP + Formate + Tetrahydrofolate => ADP + Phosphate + 10-Formyltetrahydrofolate in the cytosol. Formate:tetrahydrofolate ligase (ADP-forming) (EC 6.3.4.3), encoded by CDB05778.1.
- NADP + Tetrahydrofolate <=> NADPH + H+ + Dihydrofolate in the cytosol. 5,6,7,8-Tetrahydrofolate:NADP+ oxidoreductase (EC 1.5.1.3), encoded by CDB04916.1.
- Dihydrofolate + NADP <=> Folate + NADPH + H+ in the cytosol. Dihydrofolate:NADP+ oxidoreductase (EC 1.5.1.3), encoded by CDB04916.1.